One subsystem of filtered-Reactions.tbl (DriesClose/Validation-PaRMMoSaHN), a genome-scale metabolic model of an organism or community that the file does not name: 6 reactions and 5 genes.

reaction | equation | compartment | EC | gene rule | PMID
Acetyl-CoA:acetyl-CoA C-acetyltransferase | 2 Acetyl-CoA <=> CoA + Acetoacetyl-CoA | cytosol | 2.3.1.16, 2.3.1.9 | EABAIN_08110 or EABAIN_09725 | -
acetyl-CoA:acetoacetyl-CoA C-acetyltransferase (thioester-hydrolysing, carboxymethyl-forming) | H2O + Acetyl-CoA + Acetoacetyl-CoA => H+ + CoA + HMG-CoA | cytosol | 2.3.3.10, 4.1.3.5 | EABAIN_08115 | -
(R)-Mevalonate:NADP+ oxidoreductase (CoA acylating) | 2 H+ + 2 NADPH + HMG-CoA => 2 NADP + CoA + Mevalonic acid | cytosol | 1.1.1.34 | EABAIN_08105 | -
Isopentenyl-diphosphate delta3-delta2-isomerase | Isopentenyldiphosphate <=> DMAPP | cytosol | 5.3.3.2 | EABAIN_02240 | -
butanoyl-CoA:acetyl-CoA C-butanoyltransferase | Acetyl-CoA + Butyryl-CoA <=> CoA + 3-Oxohexanoyl-CoA | cytosol | 2.3.1.9, 2.3.1.16 | EABAIN_08110 or EABAIN_09725 | -
Isopentenyl phosphate isomerase | Isopentenyl phosphate <=> DMAP | cytosol | 5.3.3.2 | EABAIN_02240 | -

Genes: EABAIN_08110, EABAIN_09725, EABAIN_02240, EABAIN_08115, EABAIN_08105

Subsystem: mevalonate pathway III (archaea)